Bacterial secretion system - Haemophilus influenzae KR494 (serotype f)
KEGG pathway hik03070
Organism: Haemophilus influenzae KR494 (serotype f) (Prokaryotes > Bacteria > other Gammaproteobacteria > Haemophilus)
Derived from the reference map by orthology, which does not show that the pathway is active here.
Class: Environmental Information Processing > Membrane transport

[Genes]
secA (HifGL_000536): preprotein translocase subunit SecA [K03070; EC 7.4.2.8]
secB (HifGL_000355): preprotein translocase subunit SecB [K03071]
secD (HifGL_000056): preprotein translocase subunit SecD [K03072]
secE (HifGL_000363): preprotein translocase subunit SecE [K03073]
secF (HifGL_000057): preprotein translocase subunit SecF [K03074]
secG (HifGL_000031): preprotein translocase subunit SecG [K03075]
secY (HifGL_000472): preprotein translocase subunit SecY [K03076]
ffh (HifGL_000891): signal recognition particle protein [K03106; EC 3.6.5.4]
ftsY (HifGL_000443): fused signal recognition particle receptor [K03110]
tatA (HifGL_000870): sec-independent protein translocase protein TatA [K03116]
tatB (HifGL_000871): sec-independent protein translocase protein TatB [K03117]
tatC (HifGL_000872): sec-independent protein translocase protein TatC [K03118]
yajC (HifGL_000055): preprotein translocase subunit YajC [K03210]
yidC (HifGL_000627): YidC/Oxa1 family membrane protein insertase [K03217]
